Inorganic Ion Transport and Metabolism in an organism or community that the file does not name
Subsystem of P2_F2 (Mvgnu/glyclact), a genome-scale metabolic model of an organism or community that the file does not name. It holds 105 reactions and 94 genes.
The model file names no subsystems; reactions are grouped by the subsystem or pathway that their identifiers have in BiGG, VMH, KEGG or MetaCyc, so a group may be only a fragment of its pathway.

- Arsenate + 2 Reduced glutathione + 2 H+ -> Arsenite + Oxidized glutathione + H2O in the cytosol. Arsenate reductase (EC 1.20.4.1), encoded by GBIGEBHN_00781 or GBIGEBHN_02067. MetaNetX MNXR96113.
- Calcium [cytosol] + H+ [periplasm] -> Calcium [periplasm] + H+ [cytosol]. Calcium (Ca+2) transport out via proton antiport (periplasm), encoded by GBIGEBHN_01184. MetaNetX MNXR96437.
- Calcium [cytosol] + Sodium [periplasm] <-> Calcium [periplasm] + Sodium [cytosol]. Calcium / sodium antiporter (1:1), encoded by GBIGEBHN_02265. Rhea 29255, 29256; MetaNetX MNXR96460.
- 4 Cu+ + 4 H+ + O2 -> 4 Copper + 2 H2O in the periplasm. Cuprous Oxidase (Cu+1) (EC 1.16.3), encoded by GBIGEBHN_00954. Rhea 30083, 30084; MetaNetX MNXR96948.
- ATP [cytosol] + Copper [cytosol] + H2O [cytosol] -> ADP [cytosol] + Copper [periplasm] + H+ [cytosol] + Phosphate [cytosol]. Copper (Cu+2) ABC transporter (periplasm) (EC 3.6.3.4), encoded by GBIGEBHN_02218. Rhea 10376, 10377; MetaNetX MNXR96950.
- 2-3-dihydroxybenzoylserine trimer-Fe-III [extracellular space] + H+ [periplasm] -> 2-3-dihydroxybenzoylserine trimer-Fe-III [periplasm] + H+ [cytosol]. 23dhbsz3  Fe III import, encoded by (GBIGEBHN_01024 and GBIGEBHN_01025 and GBIGEBHN_02667) or (GBIGEBHN_00756 and GBIGEBHN_01024 and GBIGEBHN_01025 and GBIGEBHN_02667) or (GBIGEBHN_00989 and GBIGEBHN_01024 and GBIGEBHN_01025 and GBIGEBHN_02667). MetaNetX MNXR97373.
- ATP [cytosol] + 2-3-dihydroxybenzoylserine trimer-Fe-III [periplasm] + H2O [cytosol] -> ADP [cytosol] + 2-3-dihydroxybenzoylserine trimer-Fe-III [cytosol] + H+ [cytosol] + Phosphate [cytosol]. 23dhbsz3 Fe III transport via ABC system periplasm, encoded by GBIGEBHN_01694 and GBIGEBHN_01696 and GBIGEBHN_01697 and GBIGEBHN_01698. MetaNetX MNXR97371.
- 2 2-3-dihydroxybenzoylserine trimer-Fe-III + Nicotinamide adenine dinucleotide phosphate - reduced -> 2 2-3-dihydroxybenzoylserine trimer + 2 Fe2+ + 3 H+ + Nicotinamide adenine dinucleotide phosphate in the cytosol. Fe(III)-(2,3-dihydroxybenzoylserine)3 reductase via NADPH, encoded by GBIGEBHN_03874.
- 2-3-dihydroxybenzoylserine trimer + H2O -> 2-3-dihydroxybenzoylserine dimer + 2,3-dihydroxybenzoylserine + H+ in the cytosol. 23DHBS polymer hydrolase, encoded by GBIGEBHN_01701 or GBIGEBHN_03828. MetaNetX MNXR97376.
- 2-3-dihydroxybenzoylserine dimer + H2O -> 2 2,3-dihydroxybenzoylserine + H+ in the cytosol. 23DHBS polymer hydrolase, encoded by GBIGEBHN_01701 or GBIGEBHN_03828. MetaNetX MNXR97375.
- Fe2+ [cytosol] + H+ [periplasm] -> Fe2+ [periplasm] + H+ [cytosol]. Iron (Fe+2) transport out via proton antiport (periplasm), encoded by GBIGEBHN_01727. Rhea 29439, 29440; MetaNetX MNXR99506.
- ATP [cytosol] + Fe2+ [periplasm] + H2O [cytosol] -> ADP [cytosol] + Fe2+ [cytosol] + H+ [cytosol] + Phosphate [cytosol]. Iron (II) transport via ABC system (periplasm), encoded by GBIGEBHN_00759 or GBIGEBHN_04218. MetaNetX MNXR99504.
- 4 Fe2+ + 4 H+ + O2 -> 4 Iron (Fe3+) + 2 H2O in the cytosol. Ferroxidase (EC 1.16.3.1), encoded by GBIGEBHN_00825. Rhea 11148, 11149; KEGG R00078; MetaNetX MNXR99561.
- Fe2+ [periplasm] + H+ [periplasm] -> Fe2+ [cytosol] + H+ [cytosol]. Iron (II) transport in via proton symport (periplasm), encoded by GBIGEBHN_03163. Rhea 29579, 29580; MetaNetX MNXR99501.
- 4 Fe2+ + 4 H+ + O2 -> 4 Iron (Fe3+) + 2 H2O in the periplasm. Ferroxidase (EC 1.16.3.1), encoded by GBIGEBHN_00954 or GBIGEBHN_03968. Rhea 11148, 11149; KEGG R00078; MetaNetX MNXR99561.
- ATP [cytosol] + Iron (Fe3+) [periplasm] + H2O [cytosol] -> ADP [cytosol] + Iron (Fe3+) [cytosol] + H+ [cytosol] + Phosphate [cytosol]. Iron (III) transport via ABC system (periplasm to cytoplasm) (EC 3.6.3.30), encoded by GBIGEBHN_00745 or GBIGEBHN_00746 or GBIGEBHN_01510. Rhea 12332, 12333; MetaNetX MNXR99525.
- Flavin adenine dinucleotide reduced + 2 2-3-dihydroxybenzoylserine trimer-Fe-III -> 2 2-3-dihydroxybenzoylserine trimer + Flavin adenine dinucleotide oxidized + 2 Fe2+ + 4 H+ in the cytosol. Fe3dhbzs3 Fe III reduction and offloading, encoded by GBIGEBHN_01701 or GBIGEBHN_03828. MetaNetX MNXR99539.
- 2 2-3-dihydroxybenzoylserine trimer-Fe-III + Reduced FMN -> 2 2-3-dihydroxybenzoylserine trimer + 2 Fe2+ + FMN C17H19N4O9P + 4 H+ in the cytosol. Fe3dhbzs3 Fe III reduction and offloading, encoded by GBIGEBHN_01701 or GBIGEBHN_03828. MetaNetX MNXR99540.
- 2 2-3-dihydroxybenzoylserine trimer-Fe-III + Reduced riboflavin -> 2 2-3-dihydroxybenzoylserine trimer + 2 Fe2+ + 4 H+ + Riboflavin C17H20N4O6 in the cytosol. Fe3dhbzs3 Fe III reduction and offloading, encoded by GBIGEBHN_01701 or GBIGEBHN_03828. MetaNetX MNXR99541.
- Reduced FMN + Isethionic acid + O2 -> FMN C17H19N4O9P + Glycolaldehyde + H2O + H+ + Sulfite in the cytosol. FMNH2-dependent monooxygenase (EC 1.14.14.5), encoded by GBIGEBHN_01079 or GBIGEBHN_02282 or GBIGEBHN_03280. Rhea 29715, 29716; MetaNetX MNXR99485.
- Reduced FMN + Methanesulfonate + O2 -> Formaldehyde + FMN C17H19N4O9P + H2O + H+ + Sulfite in the cytosol. FMNH2-dependent monooxygenase (methanesulfonate) (EC 1.14.14.34, 1.14.14.5), encoded by GBIGEBHN_01079. Rhea 29307, 29308; KEGG R10206; MetaNetX MNXR99487.
- Ethanesulfonate + Reduced FMN + O2 -> Acetaldehyde + FMN C17H19N4O9P + H2O + H+ + Sulfite in the cytosol. FMNH2-dependent monooxygenase (ethanesulfonate), encoded by GBIGEBHN_01079. Rhea 29727, 29728; MetaNetX MNXR99489.
- Butanesulfonate + Reduced FMN + O2 -> Butanal + FMN C17H19N4O9P + H2O + H+ + Sulfite in the cytosol. FMNH2-dependent monooxygenase (butanesulfonate) (EC 1.14.14.5), encoded by GBIGEBHN_01079. MetaNetX MNXR99491.
- Reduced FMN + O2 + Sulfoacetate -> FMN C17H19N4O9P + Glyoxylate + H2O + H+ + Sulfite in the cytosol. FMNH2-dependent monooxygenase (sulfoacetate), encoded by GBIGEBHN_01079. Rhea 29311, 29312; MetaNetX MNXR99495.
- 2 Fe(III)dicitrate + Nicotinamide adenine dinucleotide phosphate - reduced -> 4 Citrate + 2 Fe2+ + H+ + Nicotinamide adenine dinucleotide phosphate in the cytosol. Ferric-dicitrate reductase via nadph, encoded by GBIGEBHN_03874.
- 2 ATP + 2 Citrate + 3 H+ + Ornithine -> 2 AMP + 2 Diphosphate + Staphyloferrin A in the cytosol. Staphyloferrin A synthase, no gene assigned.
- ATP [cytosol] + Fe(III)dicitrate [periplasm] + H2O [cytosol] -> ADP [cytosol] + 2 Citrate [cytosol] + Iron (Fe3+) [cytosol] + H+ [cytosol] + Phosphate [cytosol]. Iron transport from ferric-dicitrate via ABC system (periplasm), encoded by GBIGEBHN_03043 and GBIGEBHN_03044 and GBIGEBHN_04334. MetaNetX MNXR99508.
- ATP [cytosol] + Ferric 2,3-dihydroxybenzoylserine [periplasm] + H2O [cytosol] -> ADP [cytosol] + Ferric 2,3-dihydroxybenzoylserine [cytosol] + H+ [cytosol] + Phosphate [cytosol]. Ferric 2,3-dihydroxybenzoylserine transport via ABC system (periplasm), encoded by GBIGEBHN_01694 and GBIGEBHN_01696 and GBIGEBHN_01697 and GBIGEBHN_01698. MetaNetX MNXR99511.
- Ferric 2,3-dihydroxybenzoylserine -> 2,3-dihydroxybenzoylserine + Iron (Fe3+) in the cytosol. Release of Fe(III) from ferric 2,3-dihydroxybenzoylserine, no gene assigned. MetaNetX MNXR99510.
- ATP [cytosol] + Fe-enterobactin [periplasm] + H2O [cytosol] -> ADP [cytosol] + Fe-enterobactin [cytosol] + H+ [cytosol] + Phosphate [cytosol]. Fe-enterobactin transport via ABC system (periplasm) (EC 3.6.3.34), encoded by GBIGEBHN_01694 and GBIGEBHN_01696 and GBIGEBHN_01697 and GBIGEBHN_01698. MetaNetX MNXR99546.
- Fe-enterobactin + 3 H2O -> 3 2,3-dihydroxybenzoylserine + Iron (Fe3+) + 2 H+ in the cytosol. Enterochelin Esterase (Fe containing), encoded by GBIGEBHN_01701. Rhea 30111, 30112; MetaNetX MNXR97935.
- Fe-enterobactin + H2O + H+ -> 2-3-dihydroxybenzoylserine trimer-Fe-III in the cytosol. Enterochelin Esterase (Fe containing), encoded by GBIGEBHN_01701.
- Flavin adenine dinucleotide reduced + 2 Fe-enterobactin -> 2 Enterochelin + Flavin adenine dinucleotide oxidized + 2 Fe2+ + 2 H+ in the cytosol. Fe-enterobactin reduction (Fe(III)-unloading), encoded by GBIGEBHN_01701. MetaNetX MNXR99543.
- Enterochelin + 3 H2O -> 3 2,3-dihydroxybenzoylserine + 2 H+ in the cytosol. Enterochelin Esterase (EC 3.1.1), encoded by GBIGEBHN_01701. Rhea 28018, 28019; MetaNetX MNXR97934.
- Enterochelin + UDPglucose -> Enterobactin monoglycosylated + H+ + UDP in the cytosol. Glycosyl transferase, encoded by GBIGEBHN_03827. MetaNetX MNXR142828.
- Enterobactin monoglycosylated + UDPglucose -> H+ + Salmochelin-S4 + UDP in the cytosol. Glycosyl transferase, encoded by GBIGEBHN_03827. MetaNetX MNXR142829.
- Enterochelin + H2O -> 2-3-dihydroxybenzoylserine trimer in the cytosol. Enterobactin hydrolase, encoded by GBIGEBHN_01701 or GBIGEBHN_03828. MetaNetX MNXR97938.
- 2 Fe-enterobactin + Reduced FMN -> 2 Enterochelin + 2 Fe2+ + FMN C17H19N4O9P + 2 H+ in the cytosol. Fe-enterobactin reduction (Fe(III)-unloading), encoded by GBIGEBHN_01701. MetaNetX MNXR99544.
- 2 Fe-enterobactin + Reduced riboflavin -> 2 Enterochelin + 2 Fe2+ + 2 H+ + Riboflavin C17H20N4O6 in the cytosol. Fe-enterobactin reduction (Fe(III)-unloading), encoded by GBIGEBHN_01701. MetaNetX MNXR99545.
- 2 Fe-enterobactin + Nicotinamide adenine dinucleotide phosphate - reduced -> 2 Enterochelin + 2 Fe2+ + H+ + Nicotinamide adenine dinucleotide phosphate in the cytosol. Fe-enterobactin reduction via nadph, encoded by GBIGEBHN_03874.
- Enterochelin [periplasm] + H+ [periplasm] -> Enterochelin [extracellular space] + H+ [cytosol]. Enterochelin transport (secretion periplasm), encoded by GBIGEBHN_01040. MetaNetX MNXR99548.
- ATP [cytosol] + Generic ferrioxamine-Fe-III [periplasm] + H2O [cytosol] -> ADP [cytosol] + Generic ferrioxamine-Fe-III [cytosol] + H+ [cytosol] + Phosphate [cytosol]. Ferroxamine transport via ABC system (periplasm), encoded by (GBIGEBHN_03043 and GBIGEBHN_03044) or (GBIGEBHN_03043 and GBIGEBHN_04334) or (GBIGEBHN_03043 and GBIGEBHN_03044 and GBIGEBHN_04334). MetaNetX MNXR143100.
- Flavin adenine dinucleotide reduced + 2 Generic ferrioxamine-Fe-III -> Flavin adenine dinucleotide oxidized + 2 Fe2+ + 2 Ferroxamine minus Fe(3) + 2 H+ in the cytosol. Ferroxamine reductase, encoded by GBIGEBHN_01794. MetaNetX MNXR143097.
- Ferroxamine minus Fe(3) [cytosol] + H+ [periplasm] -> Ferroxamine minus Fe(3) [periplasm] + H+ [cytosol]. Ferroxamine (minus Fe3) secretion (to periplasm), no gene assigned. MetaNetX MNXR99555.
- Ferroxamine minus Fe(3) [periplasm] + H+ [periplasm] -> Ferroxamine minus Fe(3) [extracellular space] + H+ [cytosol]. Ferroxamine (minus Fe3) secretion (to extracellular), no gene assigned. MetaNetX MNXR99554.
- 2 Generic ferrioxamine-Fe-III + Reduced FMN -> 2 Fe2+ + 2 Ferroxamine minus Fe(3) + FMN C17H19N4O9P + 2 H+ in the cytosol. Ferroxamine reductase, encoded by GBIGEBHN_01794. MetaNetX MNXR143098.
- 2 Generic ferrioxamine-Fe-III + Reduced riboflavin -> 2 Fe2+ + 2 Ferroxamine minus Fe(3) + 2 H+ + Riboflavin C17H20N4O6 in the cytosol. Ferroxamine reductase, encoded by GBIGEBHN_01794. MetaNetX MNXR143099.
- ATP [cytosol] + H2O [cytosol] + Mercury charged 2 [cytosol] -> ADP [cytosol] + H+ [cytosol] + Mercury charged 2 [periplasm] + Phosphate [cytosol]. Mercury (Hg+2) ABC transporter (periplasm), encoded by GBIGEBHN_02218. MetaNetX MNXR100623.
- H+ [periplasm] + Mercury charged 2 [cytosol] -> H+ [cytosol] + Mercury charged 2 [periplasm]. Mercury (Hg+2) transport out via proton antiport (periplasm), encoded by GBIGEBHN_01727. MetaNetX MNXR100624.
- Magnesium [periplasm] -> Magnesium [cytosol]. Magnesium (+2) transport in via diffusion, encoded by GBIGEBHN_00239 or GBIGEBHN_01230 or GBIGEBHN_03687. Rhea 29827, 29828; MetaNetX MNXR101507.
- ATP [cytosol] + H2O [cytosol] + Magnesium [periplasm] -> ADP [cytosol] + H+ [cytosol] + Magnesium [cytosol] + Phosphate [cytosol]. Magnesium (Mg+2) ABC transporter (ubtake, periplasm) (EC 3.6.3.2), encoded by GBIGEBHN_00581. Rhea 10260, 10261; MetaNetX MNXR101505.
- ATP [cytosol] + H2O [cytosol] + Molybdate [periplasm] -> ADP [cytosol] + H+ [cytosol] + Molybdate [cytosol] + Phosphate [cytosol]. Molybdate transport via ABC system (periplasm) (EC 3.6.3.29), encoded by (GBIGEBHN_03442 and GBIGEBHN_03443) or (GBIGEBHN_02032 and GBIGEBHN_02033 and GBIGEBHN_02034) or (GBIGEBHN_03442 and GBIGEBHN_03443 and GBIGEBHN_04440) or (GBIGEBHN_00745 and GBIGEBHN_02033 and GBIGEBHN_02034 and GBIGEBHN_02035) or (GBIGEBHN_00745 and GBIGEBHN_02033 and GBIGEBHN_02034 and GBIGEBHN_04385) or (GBIGEBHN_02032 and GBIGEBHN_02033 and GBIGEBHN_02034 and GBIGEBHN_02035) or (GBIGEBHN_02032 and GBIGEBHN_02033 and GBIGEBHN_02034 and GBIGEBHN_04385). Rhea 22020, 22021; MetaNetX MNXR101689.
- 2 H+ [periplasm] + Sodium [cytosol] -> 2 H+ [cytosol] + Sodium [periplasm]. Sodium proton antiporter (H:NA is 2) (periplasm), encoded by GBIGEBHN_00858. Rhea 29251, 29252; MetaNetX MNXR101915.
- H+ [periplasm] + Sodium [cytosol] -> H+ [cytosol] + Sodium [periplasm]. Sodium transport out via proton antiport (cytoplasm to periplasm), encoded by GBIGEBHN_01184 or GBIGEBHN_01991. Rhea 29419, 29420; MetaNetX MNXR101803.
- Ammonium [periplasm] <-> Ammonium [cytosol]. Ammonia reversible transport (periplasm), encoded by GBIGEBHN_01771 (can also be spontaneous). Rhea 28747, 28748; MetaNetX MNXR101950.
- L-Arginine + Nicotinamide adenine dinucleotide phosphate - reduced + O2 -> H2O + Nicotinamide adenine dinucleotide phosphate + N-(omega)-Hydroxyarginine in the cytosol. Nitric Oxide Synthase (intermediate forming), no gene assigned.
- Nicotinamide adenine dinucleotide phosphate - reduced + 2 N-(omega)-Hydroxyarginine + O2 <-> 2 L-Citrulline + 3 H+ + Nicotinamide adenine dinucleotide phosphate + 2 Nitric oxide in the cytosol. N-omega-Hydroxyarginine NADPH oxygen oxidoreductase, no gene assigned.
- Nitric oxide [periplasm] <-> Nitric oxide [cytosol]. NO transport (diffusion), spontaneous (no gene). MetaNetX MNXR101998.
- O2 [periplasm] <-> O2 [cytosol]. O2 transport via diffusion (periplasm), spontaneous (no gene). MetaNetX MNXR102090.
- H+ [periplasm] + Phosphate [periplasm] -> H+ [cytosol] + Phosphate [cytosol]. Phosphate reversible transport via symport (periplasm), encoded by GBIGEBHN_03278. Rhea 29939, 29940; MetaNetX MNXR102872.
- Phosphate [cytosol] -> Phosphate [periplasm]. Phosphate export via facillated diffusion (periplasm), encoded by GBIGEBHN_01465.
- ATP [cytosol] + H2O [cytosol] + Phosphate [periplasm] -> ADP [cytosol] + H+ [cytosol] + 2 Phosphate [cytosol]. Phosphate transport via ABC system (uptake, periplasm) (EC 3.6.3.27), encoded by GBIGEBHN_02658 and GBIGEBHN_02659 and GBIGEBHN_02660 and GBIGEBHN_02661. Rhea 24440, 24441; MetaNetX MNXR102870.
- H+ [periplasm] + Salmochelin-S2-Fe-III [extracellular space] -> H+ [cytosol] + Salmochelin-S2-Fe-III [periplasm]. Salmochelin s2 Fe III import, encoded by GBIGEBHN_00756. MetaNetX MNXR104249.
- ATP [cytosol] + H2O [cytosol] + Salmochelin-S2-Fe-III [periplasm] -> ADP [cytosol] + H+ [cytosol] + Phosphate [cytosol] + Salmochelin-S2-Fe-III [cytosol]. Salmochelin s2 Fe III transport via ABC system periplasm, encoded by GBIGEBHN_01694 and GBIGEBHN_01696 and GBIGEBHN_01697 and GBIGEBHN_01698. MetaNetX MNXR104247.
- Flavin adenine dinucleotide reduced + 2 Salmochelin-S2-Fe-III -> Flavin adenine dinucleotide oxidized + 2 Fe2+ + 4 H+ + 2 Salmochelin-S2 in the cytosol. Salmochelin s2 Fe III reduction and offloading, encoded by GBIGEBHN_03828. MetaNetX MNXR104244.
- H2O + Salmochelin-S2 -> Salmochelin-S1 + Salmochelin-SX in the cytosol. Salmochelin s2 hydrolase, encoded by GBIGEBHN_03828. MetaNetX MNXR104250.
- H2O + Salmochelin-S1 -> 2,3-dihydroxybenzoylserine + Salmochelin-SX + H+ in the cytosol. Salmochelin s1 hydrolase, encoded by GBIGEBHN_03828. MetaNetX MNXR104243.
- Reduced FMN + 2 Salmochelin-S2-Fe-III -> 2 Fe2+ + FMN C17H19N4O9P + 4 H+ + 2 Salmochelin-S2 in the cytosol. Salmochelin s2 Fe III reduction and offloading, encoded by GBIGEBHN_03828. MetaNetX MNXR104245.
- Reduced riboflavin + 2 Salmochelin-S2-Fe-III -> 2 Fe2+ + 4 H+ + Riboflavin C17H20N4O6 + 2 Salmochelin-S2 in the cytosol. Salmochelin s2 Fe III reduction and offloading, encoded by GBIGEBHN_03828. MetaNetX MNXR104246.
- H2O + Salmochelin-S4-Fe-III -> Salmochelin-S2-Fe-III in the periplasm. Salmochelin s4 fe3 hydrolase, encoded by GBIGEBHN_04131. MetaNetX MNXR104252.
- ATP [cytosol] + H2O [cytosol] + Salmochelin-S4-Fe-III [periplasm] -> ADP [cytosol] + H+ [cytosol] + Phosphate [cytosol] + Salmochelin-S4-Fe-III [cytosol]. Salmochelin S4 Fe III transport via ABC system periplasm, encoded by GBIGEBHN_01694 and GBIGEBHN_01696 and GBIGEBHN_01697 and GBIGEBHN_01698. MetaNetX MNXR104256.
- Flavin adenine dinucleotide reduced + 2 Salmochelin-S4-Fe-III -> Flavin adenine dinucleotide oxidized + 2 Fe2+ + 4 H+ + 2 Salmochelin-S4 in the cytosol. Salmochelin S4 Fe III reduction Fe III unloading, encoded by GBIGEBHN_03828. MetaNetX MNXR104253.
- Reduced FMN + 2 Salmochelin-S4-Fe-III -> 2 Fe2+ + FMN C17H19N4O9P + 4 H+ + 2 Salmochelin-S4 in the cytosol. Salmochelin S4 Fe III reduction Fe III unloading, encoded by GBIGEBHN_03828. MetaNetX MNXR104254.
- Reduced riboflavin + 2 Salmochelin-S4-Fe-III -> 2 Fe2+ + 4 H+ + Riboflavin C17H20N4O6 + 2 Salmochelin-S4 in the cytosol. Salmochelin S4 Fe III reduction Fe III unloading, encoded by GBIGEBHN_03828. MetaNetX MNXR104255.
- H2O + Salmochelin-S4 -> Salmochelin-S2 in the periplasm. Salmochelin s4 hydrolase, encoded by GBIGEBHN_04131. MetaNetX MNXR104259.
- ATP [cytosol] + H2O [cytosol] + Selenate [periplasm] -> ADP [cytosol] + H+ [cytosol] + Phosphate [cytosol] + Selenate [cytosol]. Selenatenate transport via ABC system (periplasm), encoded by GBIGEBHN_01461 or (GBIGEBHN_02206 and GBIGEBHN_04078) or (GBIGEBHN_01077 and GBIGEBHN_01078 and GBIGEBHN_02279) or (GBIGEBHN_02032 and GBIGEBHN_02033 and GBIGEBHN_02034 and GBIGEBHN_02035) or (GBIGEBHN_02032 and GBIGEBHN_02033 and GBIGEBHN_02034 and GBIGEBHN_04385).
- Menaquinol 8 + Selenate -> H2O + Menaquinone 8 + Selenite in the cytosol. Selenate reductase, no gene assigned. Rhea 34939, 34940; MetaNetX MNXR104323.
- 2 H+ [periplasm] + Selenate [periplasm] -> 2 H+ [cytosol] + Selenate [cytosol]. Selenate transport via proton symport (periplasm), encoded by (GBIGEBHN_00745 and GBIGEBHN_02033 and GBIGEBHN_02034 and GBIGEBHN_02035) or (GBIGEBHN_02032 and GBIGEBHN_02033 and GBIGEBHN_02034 and GBIGEBHN_02035). MetaNetX MNXR104328.
- ATP [cytosol] + H2O [cytosol] + Selenite [periplasm] -> ADP [cytosol] + H+ [cytosol] + Phosphate [cytosol] + Selenite [cytosol]. Selenite ABC transporter (periplasm), encoded by (GBIGEBHN_02032 and GBIGEBHN_02033 and GBIGEBHN_02034 and GBIGEBHN_02035) or (GBIGEBHN_02032 and GBIGEBHN_02033 and GBIGEBHN_02034 and GBIGEBHN_04385).
- H+ [periplasm] + Selenite [periplasm] -> H+ [cytosol] + Selenite [cytosol]. Selenite transport via proton symport (periplasm), encoded by (GBIGEBHN_00745 and GBIGEBHN_02033 and GBIGEBHN_02034 and GBIGEBHN_02035) or (GBIGEBHN_02032 and GBIGEBHN_02033 and GBIGEBHN_02034 and GBIGEBHN_02035). MetaNetX MNXR104445.
- H+ [periplasm] + Sulfate [periplasm] -> H+ [cytosol] + Sulfate [cytosol]. Sulfate transport in via proton symport (periplasm to cytoplasm), encoded by GBIGEBHN_02024. Rhea 28574, 28575; MetaNetX MNXR104466.
- ATP [cytosol] + H2O [cytosol] + Sulfate [periplasm] -> ADP [cytosol] + H+ [cytosol] + Phosphate [cytosol] + Sulfate [cytosol]. Sulfate transport via ABC system (periplasm) (EC 3.6.3.25), encoded by GBIGEBHN_00745 or GBIGEBHN_01461 or (GBIGEBHN_03442 and GBIGEBHN_03443) or (GBIGEBHN_02032 and GBIGEBHN_02033 and GBIGEBHN_02034) or (GBIGEBHN_03442 and GBIGEBHN_03443 and GBIGEBHN_04440) or (GBIGEBHN_00745 and GBIGEBHN_02033 and GBIGEBHN_02034 and GBIGEBHN_02035) or (GBIGEBHN_00745 and GBIGEBHN_02033 and GBIGEBHN_02034 and GBIGEBHN_04385) or (GBIGEBHN_02032 and GBIGEBHN_02033 and GBIGEBHN_02034 and GBIGEBHN_02035) or (GBIGEBHN_02032 and GBIGEBHN_02033 and GBIGEBHN_02034 and GBIGEBHN_04385). Rhea 10192, 10193; MetaNetX MNXR104655.
- ATP [cytosol] + H2O [cytosol] + Thiosulfate [periplasm] -> ADP [cytosol] + H+ [cytosol] + Phosphate [cytosol] + Thiosulfate [cytosol]. Thiosulfate transport via ABC system (periplasm) (EC 3.6.3.25), encoded by GBIGEBHN_01461 or (GBIGEBHN_02032 and GBIGEBHN_02033 and GBIGEBHN_02034) or (GBIGEBHN_00745 and GBIGEBHN_02033 and GBIGEBHN_02034 and GBIGEBHN_02035) or (GBIGEBHN_00745 and GBIGEBHN_02033 and GBIGEBHN_02034 and GBIGEBHN_04385) or (GBIGEBHN_02032 and GBIGEBHN_02033 and GBIGEBHN_02034 and GBIGEBHN_02035) or (GBIGEBHN_02032 and GBIGEBHN_02033 and GBIGEBHN_02034 and GBIGEBHN_04385). Rhea 29871, 29872; MetaNetX MNXR104964.
- ATP [cytosol] + Cadmium [cytosol] + H2O [cytosol] -> ADP [cytosol] + Cadmium [periplasm] + H+ [cytosol] + Phosphate [cytosol]. Cadmium (Cd+2) ABC transporter (periplasm) (EC 3.6.3.3, 3.6.3.46), encoded by GBIGEBHN_02218. Rhea 12132, 12133; MetaNetX MNXR96495.
- Cadmium [periplasm] -> Cadmium [cytosol]. Cadmium (+2) transport in via permease (no H+), no gene assigned. Rhea 28707, 28708; MetaNetX MNXR96499.
- Cadmium [cytosol] + H+ [periplasm] -> Cadmium [periplasm] + H+ [cytosol]. Cadmium (Cd+2) transport out via proton antiport (periplasm), encoded by GBIGEBHN_01727 or GBIGEBHN_04168. Rhea 28739, 28740; MetaNetX MNXR96497.
- 2 Chloride [cytosol] + H+ [periplasm] -> 2 Chloride [periplasm] + H+ [cytosol]. Chloride transport out via proton antiport (2:1) (periplasm), encoded by GBIGEBHN_00471 or GBIGEBHN_01046. Rhea 29567, 29568; MetaNetX MNXR96796.
- Chloride [periplasm] -> Chloride [cytosol]. Chloride ion transport in via diffusion (periplasm), encoded by GBIGEBHN_01046.
- ATP [cytosol] + Co2+ [cytosol] + H2O [cytosol] -> ADP [cytosol] + Co2+ [periplasm] + H+ [cytosol] + Phosphate [cytosol]. Cobalt (Co+2) ABC transporter (periplasm), encoded by GBIGEBHN_02218. Rhea 32779, 32780; MetaNetX MNXR96819.
- Co2+ [periplasm] -> Co2+ [cytosol]. Cobalt transport in via permease (no H+), encoded by GBIGEBHN_00239 or GBIGEBHN_01230. Rhea 28578, 28579; MetaNetX MNXR96821.
- Co2+ [cytosol] + H+ [periplasm] -> Co2+ [periplasm] + H+ [cytosol]. Cobalt (Co+2) transport out via proton antiport (periplasm), encoded by GBIGEBHN_01727 or GBIGEBHN_04168. MetaNetX MNXR96820.
- ATP [cytosol] + H2O [cytosol] + Potassium [periplasm] -> ADP [cytosol] + H+ [cytosol] + Potassium [cytosol] + Phosphate [cytosol]. Potassium ABC transporter (periplasm) (EC 3.6.3.10, 3.6.3.12), encoded by (GBIGEBHN_04045 and GBIGEBHN_04046) or (GBIGEBHN_04045 and GBIGEBHN_04046 and GBIGEBHN_04047). Rhea 16777, 16778; MetaNetX MNXR100657.
- H+ [periplasm] + Potassium [cytosol] -> H+ [cytosol] + Potassium [periplasm]. Potassium transport out via proton antiport (periplasm), encoded by GBIGEBHN_01184 or GBIGEBHN_01991 or GBIGEBHN_03645 or GBIGEBHN_03994 or GBIGEBHN_04066 or GBIGEBHN_04151. Rhea 29467, 29468; MetaNetX MNXR100939.
- H+ [periplasm] + Potassium [periplasm] -> H+ [cytosol] + Potassium [cytosol]. Potassium transport in via proton symport (periplasm), encoded by GBIGEBHN_02105 or GBIGEBHN_03715 or (GBIGEBHN_01255 and GBIGEBHN_02105) or (GBIGEBHN_01799 and GBIGEBHN_02105) or (GBIGEBHN_01255 and GBIGEBHN_01799 and GBIGEBHN_02105). Rhea 28490, 28491; MetaNetX MNXR100951.
- H+ [periplasm] + Manganese [cytosol] -> H+ [cytosol] + Manganese [periplasm]. Manganese (Mn+2) transport out via proton antiport (periplasm), encoded by GBIGEBHN_01727 or GBIGEBHN_04168. MetaNetX MNXR101669.
- ATP [cytosol] + H2O [cytosol] + Manganese [periplasm] -> ADP [cytosol] + H+ [cytosol] + Manganese [cytosol] + Phosphate [cytosol]. Manganese Mn2 transport via ABC system periplasm (EC 3.6.3.35), encoded by GBIGEBHN_02685 or (GBIGEBHN_01763 and GBIGEBHN_03879). Rhea 17365, 17366; MetaNetX MNXR101680.
- ATP [cytosol] + H2O [cytosol] + Nickel [cytosol] -> ADP [cytosol] + H+ [cytosol] + Nickel [periplasm] + Phosphate [cytosol]. Nickle (Ni+2) ABC transporter (periplasm) (EC 3.6.3.24), encoded by GBIGEBHN_02218. Rhea 15557, 15558; MetaNetX MNXR101955.
- Nickel [periplasm] -> Nickel [cytosol]. Nickel (+2) transport in via permease (no H+), encoded by GBIGEBHN_00239 or GBIGEBHN_01230. Rhea 29831, 29832; MetaNetX MNXR101958.
- H+ [periplasm] + Nickel [cytosol] -> H+ [cytosol] + Nickel [periplasm]. Nickle (Ni+2) transport out via proton antiport (periplasm), encoded by GBIGEBHN_01727 or GBIGEBHN_04168. MetaNetX MNXR101956.
- ATP [cytosol] + H2O [cytosol] + Nickel [periplasm] -> ADP [cytosol] + H+ [cytosol] + Nickel [cytosol] + Phosphate [cytosol]. Nickel transport via ABC system (uptake, periplasm) (EC 3.6.3.24), encoded by GBIGEBHN_00209 or GBIGEBHN_00581 or GBIGEBHN_00626 or (GBIGEBHN_00165 and GBIGEBHN_02914) or (GBIGEBHN_00035 and GBIGEBHN_00036 and GBIGEBHN_01487) or (GBIGEBHN_00036 and GBIGEBHN_01487 and GBIGEBHN_01931). Rhea 15557, 15558; MetaNetX MNXR101959.
- ATP [cytosol] + H2O [cytosol] + Zinc [cytosol] -> ADP [cytosol] + H+ [cytosol] + Phosphate [cytosol] + Zinc [periplasm]. Zinc (Zn+2) ABC transporter, efflux (periplasm) (EC 3.6.3.5), encoded by GBIGEBHN_02218. Rhea 20621, 20622; MetaNetX MNXR105277.
- ATP [cytosol] + H2O [cytosol] + Zinc [periplasm] -> ADP [cytosol] + H+ [cytosol] + Phosphate [cytosol] + Zinc [cytosol]. Zinc (Zn+2) transport via ABC system (periplasm) (EC 3.6.3.5), encoded by GBIGEBHN_02685 or GBIGEBHN_02818 or (GBIGEBHN_02547 and GBIGEBHN_02549) or (GBIGEBHN_02547 and GBIGEBHN_02548 and GBIGEBHN_02549). Rhea 29795, 29796; MetaNetX MNXR105281.
- H+ [periplasm] + Zinc [cytosol] -> H+ [cytosol] + Zinc [periplasm]. Zinc (Zn+2) transport out via proton antiport (periplasm), encoded by GBIGEBHN_01727 or GBIGEBHN_04168. Rhea 28839, 28840; MetaNetX MNXR105278.
Boundary reactions, periplasm, leaves the system: Salmochelin-S2.
Boundary reactions, extracellular space, both ways: Selenite.